One subsystem of GCF_000020425.1-checkpoint (canc1993/cheshire-gapfilling), a genome-scale metabolic model of an organism or community that the file does not name: 68 reactions and 1 gene.
The model file names no subsystems; reactions are grouped by the subsystem or pathway that their identifiers have in BiGG, VMH, KEGG or MetaCyc, so a group may be only a fragment of its pathway.

1. LalaDgluMdapDala (pentapeptide) transport via diffusion (extracellular to periplasm)
   L-alanine-D-glutamate-meso-2,6-diaminoheptanedioate-D-alanine [extracellular space] <-> L-alanine-D-glutamate-meso-2,6-diaminoheptanedioate-D-alanine [periplasm]

2. 4-aminobutyrate transport via diffusion (extracellular to periplasm)
   4-Aminobutanoate [extracellular space] <-> 4-Aminobutanoate [periplasm]

3. N-Acetyl-D-glucosamine transport via diffusion (extracellular to periplasm)
   N-Acetyl-D-glucosamine [extracellular space] <-> N-Acetyl-D-glucosamine [periplasm]

4. Adenine transport via diffusion (extracellular to periplasm)
   Adenine [extracellular space] <-> Adenine [periplasm]

5. L-alanine transport via diffusion (extracellular to periplasm)
   L-Alanine [extracellular space] <-> L-Alanine [periplasm]

6. GlcNAc-anhMurNAc transport via diffusion (extracellular to periplasm)
   N-Acetyl-D-glucosamine(anhydrous)N-Acetylmuramic acid [extracellular space] <-> N-Acetyl-D-glucosamine(anhydrous)N-Acetylmuramic acid [periplasm]

7. L-arginine transport via diffusion (extracellular to periplasm)
   L-Arginine [extracellular space] <-> L-Arginine [periplasm]

8. L-asparagine transport via diffusion (extracellular to periplasm)
   L-Asparagine [extracellular space] <-> L-Asparagine [periplasm]

9. L-aspartate transport via diffusion (extracellular to periplasm)
   L-Aspartate [extracellular space] <-> L-Aspartate [periplasm]

10. Beta-alanine transport via diffusion (extracellular to periplasm)
   Beta-Alanine [extracellular space] <-> Beta-Alanine [periplasm]

11. Calcium (Ca+2) transport via diffusion (extracellular to periplasm), EC 3.6.3.8
   Calcium [extracellular space] <-> Calcium [periplasm]

12. Cadmium (Cd+2) transport via diffusion (extracellular to periplasm)
   Cadmium [extracellular space] <-> Cadmium [periplasm]

13. L-Cysteinylglycine transport via diffusion (extracellular to periplasm)
   Cys-Gly [extracellular space] <-> Cys-Gly [periplasm]

14. Choline transport via diffusion (extracellular to periplasm)
   Choline [extracellular space] <-> Choline [periplasm]

15. Chloride (Cl-1) transport via diffusion (extracellular to periplasm)
   Chloride [extracellular space] <-> Chloride [periplasm]

16. L-carnitine transport via diffusion (extracellular to periplasm)
   L-Carnitine [extracellular space] <-> L-Carnitine [periplasm]

17. Copper (Cu+1) transport via diffusion (extracellular to periplasm)
   Cu+ [extracellular space] <-> Cu+ [periplasm]

18. Decanoate transport via diffusion (extracellular to periplasm)
   Decanoate (n-C10:0) [extracellular space] <-> Decanoate (n-C10:0) [periplasm]

19. Deoxyribose transport via diffusion extracellular to periplasm
   Deoxyribose [extracellular space] <-> Deoxyribose [periplasm]

20. D-serine transport via diffusion (extracellular to periplasm)
   D-Serine [extracellular space] <-> D-Serine [periplasm]

21. Formaldehyde transport via diffusion (extracellular to periplasm)
   Formaldehyde [extracellular space] <-> Formaldehyde [periplasm]

22. Iron (II) transport via diffusion (extracellular to periplasm)
   Fe2+ [extracellular space] <-> Fe2+ [periplasm]

23. Iron (III) transport via diffusion (extracellular to periplasm)
   Fe3+ [extracellular space] <-> Fe3+ [periplasm]

24. L-fucose transport via diffusion (extracellular to periplasm)
   L-Fucose [extracellular space] <-> L-Fucose [periplasm]

25. Glycero-3-phosphocholine transport via diffusion (extracellular to periplasm)
   Sn-Glycero-3-phosphocholine [extracellular space] <-> Sn-Glycero-3-phosphocholine [periplasm]

26. Glycero-3-phosphoethanolamine transport via diffusion (extracellular to periplasm)
   Sn-Glycero-3-phosphoethanolamine [extracellular space] <-> Sn-Glycero-3-phosphoethanolamine [periplasm]

27. Glycero-3-phospho-1-inositol transport via diffusion (extracellular to periplasm)
   Sn-Glycero-3-phospho-1-inositol [extracellular space] <-> Sn-Glycero-3-phospho-1-inositol [periplasm]

28. Glycerophosphserine transport via diffusion (extracellular to periplasm)
   Glycerophosphoserine [extracellular space] <-> Glycerophosphoserine [periplasm]

29. L-galactonate transport via diffusion (extracellular to periplasm)
   L-Galactonate [extracellular space] <-> L-Galactonate [periplasm]

30. Galactitol transport via diffusion (extracellular to periplasm)
   Galactitol [extracellular space] <-> Galactitol [periplasm]

31. Glucose transport via diffusion (extracellular to periplasm)
   D-Glucose [extracellular space] <-> D-Glucose [periplasm]

32. L-glutamine transport via diffusion (extracellular to periplasm)
   L-Glutamine [extracellular space] <-> L-Glutamine [periplasm]

33. L-glutamate transport via diffusion (extracellular to periplasm)
   L-Glutamate [extracellular space] <-> L-Glutamate [periplasm]

34. Glyceraldehyde transport via diffusion (extracellular to periplasm)
   D-Glyceraldehyde [extracellular space] <-> D-Glyceraldehyde [periplasm]

35. Glycine betaine transport via diffusion (extracellular to periplasm)
   Glycine betaine [extracellular space] <-> Glycine betaine [periplasm]

36. Glycerol transport via diffusion (extracellular to periplasm)
   Glycerol [extracellular space] <-> Glycerol [periplasm]

37. Glycine transport via diffusion (extracellular to periplasm)
   Glycine [extracellular space] <-> Glycine [periplasm]

38. H2O transport via diffusion (extracellular to periplasm)
   H2O [extracellular space] <-> H2O [periplasm]
   Genes: none (spontaneous)

39. L-lysine transport via diffusion (extracellular to periplasm)
   L-Lysine [extracellular space] <-> L-Lysine [periplasm]

40. Melibiose transport via diffusion (extracellular to periplasm)
   Melibiose [extracellular space] <-> Melibiose [periplasm]

41. Magnesium (Mg+2) transport via diffusion (extracellular to periplasm)
   Magnesium [extracellular space] <-> Magnesium [periplasm]

42. S-methyl-L-methionine transport via diffusion (extracellular to periplasm)
   S-Methyl-L-methionine [extracellular space] <-> S-Methyl-L-methionine [periplasm]

43. Ammonia transport via diffusion (extracellular to periplasm)
   Ammonium [extracellular space] <-> Ammonium [periplasm]
   Genes: none (spontaneous)

44. Nickel transport via diffusion (extracellular to periplasm)
   Nickel [extracellular space] <-> Nickel [periplasm]

45. Nitrate transport via diffusion (extracellular to periplasm)
   Nitrate [extracellular space] <-> Nitrate [periplasm]

46. Octanoate transport via diffusion (extracellular to periplasm)
   Octanoate (n-C8:0) [extracellular space] <-> Octanoate (n-C8:0) [periplasm]

47. Ornithine transport via diffusion (extracellular to periplasm)
   Ornithine [extracellular space] <-> Ornithine [periplasm]

48. Phenethylacetaldehyde transport via diffusion (extracellular to periplasm)
   Phenylacetaldehyde [extracellular space] <-> Phenylacetaldehyde [periplasm]

49. L-phenylalanine transport via diffusion (extracellular to periplasm)
   L-Phenylalanine [extracellular space] <-> L-Phenylalanine [periplasm]

50. Propionate transport via diffusion
   Propionate (n-C3:0) [extracellular space] <-> Propionate (n-C3:0) [periplasm]

51. Phosphonate transport via diffusion (extracellular to periplasm)
   Phosphonate [extracellular space] <-> Phosphonate [periplasm]

52. L-proline transport via diffusion (extracellular to periplasm)
   L-Proline [extracellular space] <-> L-Proline [periplasm]

53. Raffinose transport transport via diffusion extracellular to periplasm
   Raffinose [extracellular space] <-> Raffinose [periplasm]

54. Ribose transport via diffusion (extracellular to periplasm)
   D-Ribose [extracellular space] <-> D-Ribose [periplasm]

55. L-serine transport via diffusion (extracellular to periplasm)
   L-Serine [extracellular space] <-> L-Serine [periplasm]

56. Shikimate transport via diffusion (extracellular to periplasm)
   Shikimate [extracellular space] <-> Shikimate [periplasm]

57. Sulfite transport via diffusion (extracellular to periplasm)
   Sulfite [extracellular space] <-> Sulfite [periplasm]

58. Sulfate transport via diffusion (extracellular to periplasm)
   Sulfate [extracellular space] <-> Sulfate [periplasm]

59. Sucrose transport transport via diffusion (extracellular to periplasm)
   Sucrose [extracellular space] <-> Sucrose [periplasm]

60. Sucrose transport via permease
   Sucrose [periplasm] -> Sucrose [cytosol]
   Genes: WP_012577172.1

61. Thiamine transport via diffusion (extracellular to periplasm)
   Thiamin [extracellular space] <-> Thiamin [periplasm]

62. Trehalose transport via diffusion (extracellular to periplasm)
   Trehalose [extracellular space] <-> Trehalose [periplasm]

63. L-tryptophan transport via diffusion (extracellular to periplasm)
   L-Tryptophan [extracellular space] <-> L-Tryptophan [periplasm]

64. Thiosulfate transport via diffusion (extracellular to periplasm)
   Thiosulfate [extracellular space] <-> Thiosulfate [periplasm]

65. L-tyrosine transport via diffusion (extracellular to periplasm)
   L-Tyrosine [extracellular space] <-> L-Tyrosine [periplasm]

66. Uracil transport via diffusion (extracellular to periplasm)
   Uracil [extracellular space] <-> Uracil [periplasm]

67. L-valine transport via diffusion (extracellular to periplasm)
   L-Valine [extracellular space] <-> L-Valine [periplasm]

68. D-xylose transport via diffusion (extracellular to periplasm)
   D-Xylose [extracellular space] <-> D-Xylose [periplasm]

Subsystem: Transport, Outer Membrane Porin